One subsystem of AGORA2 Sarcina nov ERR1204026, a genome-scale metabolic model of Sarcina nov ERR1204026, version 2.01: 7 reactions and 7 genes.

reaction | equation | compartment | EC | gene rule | PMID
3-deoxy-D-arabino-heptulosonate 7-phosphate synthetase | D-Erythrose 4-phosphate + H2O + Phosphoenolpyruvate -> 2-Dehydro-3-deoxy-D-arabino-heptonate 7-phosphate + phosphate | cytosol | 4.1.2.15 | ERR1204026.contigs.RAST.CDS.2177 and unknown genes | -
3-dehydroquinate synthase | 2-Dehydro-3-deoxy-D-arabino-heptonate 7-phosphate -> 3-Dehydroquinate + phosphate | cytosol | 4.2.3.4 | ERR1204026.contigs.RAST.CDS.2178 | -
3-dehydroquinate dehydratase, irreversible | 3-Dehydroquinate -> 3-Dehydroshikimate + H2O | cytosol | 4.2.1.10 | ERR1204026.contigs.RAST.CDS.2184 | -
shikimate dehydrogenase | 3-Dehydroshikimate + H+ + NADPH <-> NADP+ + Shikimate | cytosol | 1.1.1.25 | ERR1204026.contigs.RAST.CDS.2182 | -
shikimate kinase | ATP + Shikimate -> ADP + H+ + Shikimate 5-phosphate | cytosol | 2.7.1.71 | ERR1204026.contigs.RAST.CDS.2183 | -
3-phosphoshikimate 1-carboxyvinyltransferase | Phosphoenolpyruvate + Shikimate 5-phosphate <-> 5-O-(1-Carboxyvinyl)-3-phosphoshikimate + phosphate | cytosol | 2.5.1.19 | ERR1204026.contigs.RAST.CDS.2179 | -
chorismate synthase | 5-O-(1-Carboxyvinyl)-3-phosphoshikimate -> chorismate + phosphate | cytosol | 4.2.3.5 | ERR1204026.contigs.RAST.CDS.2180 | -

Subsystem: Phenylalanine metabolism